One subsystem of Path2Models BMID000000140923, a genome-scale metabolic model of Mycobacterium tuberculosis (strain ATCC 25177 / H37Ra): 20 reactions and 45 genes.
The model assigns no subsystems; reactions are grouped by the KEGG pathway of their KEGG reaction, so a group may be only a fragment of its pathway. Arrows are two-way because the pipeline did not curate directions.

reaction | equation | compartment | EC | gene rule | PMID
butanoyl-CoA:acetyl-CoA C-butanoyltransferase | CoA + 3-oxohexanoyl-CoA <=> acetyl-CoA(4-) + butanoyl-CoA | intracellular | 2.3.1.155, 2.3.1.16, 2.3.1.9 | MRA_0252 or MRA_0867 or MRA_0921 or MRA_1084 or MRA_1145 or MRA_1331 or MRA_1878 or MRA_3562 or MRA_3585 or MRA_3595 | -
(S)-hydroxyhexanoyl-CoA:NAD+ oxidoreductase | H(+) + NADH(2-) + 3-oxohexanoyl-CoA <=> (S)-3-hydroxyhexanoyl-CoA + NAD(+) | intracellular | 1.1.1.211, 1.1.1.35 | MRA_0868 | -
(S)-Hydroxyhexanoyl-CoA hydro-lyase | H2O + trans-hex-2-enoyl-CoA <=> (S)-3-hydroxyhexanoyl-CoA | intracellular | 4.2.1.-, 4.2.1.17, 4.2.1.74 | MRA_0230 or MRA_0461 or MRA_0641 or MRA_0683 or MRA_0685 or MRA_0868 or MRA_0912 or MRA_0978 or MRA_1080 or MRA_1081 or MRA_1151 or MRA_1152 or MRA_1481 or MRA_1945 or MRA_2511 or MRA_2707 or MRA_2854 or MRA_3071 or MRA_3413 or MRA_3414 or MRA_3555 or MRA_3589 or MRA_3814 | -
(S)-hydroxyoctanoyl-CoA:NAD+ oxidoreductase | H(+) + NADH(2-) + 3-oxooctanoyl-CoA <=> (S)-3-hydroxyoctanoyl-CoA + NAD(+) | intracellular | 1.1.1.211, 1.1.1.35 | MRA_0868 | -
(S)-Hydroxyoctanoyl-CoA hydro-lyase | H2O + trans-oct-2-enoyl-CoA <=> (S)-3-hydroxyoctanoyl-CoA | intracellular | 4.2.1.17, 4.2.1.74 | MRA_0230 or MRA_0461 or MRA_0641 or MRA_0683 or MRA_0685 or MRA_0868 or MRA_0912 or MRA_0978 or MRA_1080 or MRA_1081 or MRA_1151 or MRA_1152 or MRA_1481 or MRA_1945 or MRA_2511 or MRA_2707 or MRA_2854 or MRA_3071 or MRA_3413 or MRA_3414 or MRA_3555 or MRA_3589 or MRA_3814 | -
(S)-hydroxydecanoyl-CoA:NAD+ oxidoreductase | H(+) + NADH(2-) + 3-oxodecanoyl-CoA <=> (S)-3-hydroxydecanoyl-CoA + NAD(+) | intracellular | 1.1.1.211, 1.1.1.35 | MRA_0868 | -
(S)-Hydroxydecanoyl-CoA hydro-lyase | H2O + trans-dec-2-enoyl-CoA <=> (S)-3-hydroxydecanoyl-CoA | intracellular | 4.2.1.17, 4.2.1.74 | MRA_0230 or MRA_0461 or MRA_0641 or MRA_0683 or MRA_0685 or MRA_0868 or MRA_0912 or MRA_0978 or MRA_1080 or MRA_1081 or MRA_1151 or MRA_1152 or MRA_1481 or MRA_1945 or MRA_2511 or MRA_2707 or MRA_2854 or MRA_3071 or MRA_3413 or MRA_3414 or MRA_3555 or MRA_3589 or MRA_3814 or MetaCyc_GJ8N_1183_MONOMER or MetaCyc_GJ8N_3522_MONOMER or MetaCyc_GJ8N_3523_MONOMER | -
(S)-3-hydroxydodecanoyl-CoA:NAD+ oxidoreductase | H(+) + NADH(2-) + 3-oxolauroyl-CoA <=> (S)-3-hydroxylauroyl-CoA + NAD(+) | intracellular | 1.1.1.211, 1.1.1.35 | MRA_0868 | -
(S)-3-Hydroxydodecanoyl-CoA hydro-lyase | H2O + trans-dodec-2-enoyl-CoA(4-) <=> (S)-3-hydroxylauroyl-CoA | intracellular | 4.2.1.17, 4.2.1.74 | MRA_0230 or MRA_0461 or MRA_0641 or MRA_0683 or MRA_0685 or MRA_0868 or MRA_0912 or MRA_0978 or MRA_1080 or MRA_1081 or MRA_1151 or MRA_1152 or MRA_1481 or MRA_1945 or MRA_2511 or MRA_2707 or MRA_2854 or MRA_3071 or MRA_3413 or MRA_3414 or MRA_3555 or MRA_3589 or MRA_3814 | -
(S)-3-Hydroxytetradecanoyl-CoA:NAD+ oxidoreductase | H(+) + NADH(2-) + 3-oxotetradecanoyl-CoA <=> (S)-3-hydroxytetradecanoyl-CoA + NAD(+) | intracellular | 1.1.1.211, 1.1.1.35 | MRA_0868 | -
(S)-3-Hydroxytetradecanoyl-CoA hydro-lyase | H2O + trans-tetradec-2-enoyl-CoA <=> (S)-3-hydroxytetradecanoyl-CoA | intracellular | 4.2.1.17, 4.2.1.74 | MRA_0230 or MRA_0461 or MRA_0641 or MRA_0683 or MRA_0685 or MRA_0868 or MRA_0912 or MRA_0978 or MRA_1080 or MRA_1081 or MRA_1151 or MRA_1152 or MRA_1481 or MRA_1945 or MRA_2511 or MRA_2707 or MRA_2854 or MRA_3071 or MRA_3413 or MRA_3414 or MRA_3555 or MRA_3589 or MRA_3814 | -
(S)-3-Hydroxyhexadecanoyl-CoA:NAD+ oxidoreductase | H(+) + NADH(2-) + 3-oxopalmitoyl-CoA(4-) <=> NAD(+) + (S)-3-hydroxypalmitoyl-CoA | intracellular | 1.1.1.211, 1.1.1.35 | MRA_0868 | -
(S)-3-Hydroxyhexadecanoyl-CoA hydro-lyase | H2O + (E)-hexadec-2-enoyl-CoA <=> (S)-3-hydroxypalmitoyl-CoA | intracellular | 4.2.1.17, 4.2.1.74 | MRA_0230 or MRA_0461 or MRA_0641 or MRA_0683 or MRA_0685 or MRA_0868 or MRA_0912 or MRA_0978 or MRA_1080 or MRA_1081 or MRA_1151 or MRA_1152 or MRA_1481 or MRA_1945 or MRA_2511 or MRA_2707 or MRA_2854 or MRA_3071 or MRA_3413 or MRA_3414 or MRA_3555 or MRA_3589 or MRA_3814 | -
hexadecanoyl-CoA:NADP+ trans-2-oxidoreductase | H(+) + (E)-hexadec-2-enoyl-CoA + NADPH <=> NADP(+) + palmitoyl-CoA | intracellular | 1.3.1.38, 1.3.1.8 | MRA_0138 or MRA_0162 or MRA_0239 or MRA_0982 or MRA_1690 or MRA_3173 | -
trans-Tetradec-2-enoyl-CoA reductase | H(+) + NADPH + trans-tetradec-2-enoyl-CoA <=> myristoyl-CoA(4-) + NADP(+) | intracellular | 1.3.1.38, 1.3.1.8 | MRA_0138 or MRA_0162 or MRA_0239 or MRA_0982 or MRA_1690 or MRA_3173 | -
trans-Dodec-2-enoyl-CoA reductase | H(+) + NADPH + trans-dodec-2-enoyl-CoA(4-) <=> lauroyl-CoA(4-) + NADP(+) | intracellular | 1.3.1.38, 1.3.1.8 | MRA_0138 or MRA_0162 or MRA_0239 or MRA_0982 or MRA_1690 or MRA_3173 | -
trans-Dec-2-enoyl-CoA reductase | H(+) + trans-dec-2-enoyl-CoA + NADPH <=> decanoyl-CoA + NADP(+) | intracellular | 1.3.1.38, 1.3.1.8 | MRA_0138 or MRA_0162 or MRA_0239 or MRA_0982 or MRA_1690 or MRA_3173 | -
trans-Oct-2-enoyl-CoA reductase | H(+) + NADPH + trans-oct-2-enoyl-CoA <=> octanoyl-CoA(4-) + NADP(+) | intracellular | 1.3.1.38, 1.3.1.8 | MRA_0138 or MRA_0162 or MRA_0239 or MRA_0982 or MRA_1690 or MRA_3173 | -
trans-Hex-2-enoyl-CoA reductase | H(+) + NADPH + trans-hex-2-enoyl-CoA <=> NADP(+) + hexanoyl-CoA | intracellular | 1.3.1.38, 1.3.1.8 | MRA_0138 or MRA_0162 or MRA_0239 or MRA_0982 or MRA_1690 or MRA_3173 | -
Palmitoyl-CoA hydrolase | H2O + palmitoyl-CoA <=> H(+) + palmitate + CoA | intracellular | 3.1.2.2, 3.1.2.22 | MRA_1628 or MRA_2633 or MRA_2202 | -

Subsystem: Fatty acid elongation